Clostridium ljungdahlii DSM 13528 (matthiaskoenig/cy3sbml): Nicotinate and nicotinamide metabolism
Organism: Clostridium ljungdahlii DSM 13528
3 reactions and 2 genes.
The model file names no subsystems; reactions are grouped by the subsystem or pathway that their identifiers have in BiGG, VMH, KEGG or MetaCyc, so a group may be only a fragment of its pathway.

- L-Aspartate + NAD+ -> 2 H+ + Iminoaspartate + NADH in the cytosol. L-aspartate oxidase (EC 1.4.1.21), encoded by CLJU_RS12015.
- L-Aspartate + NADP+ -> NADPH + 2 H+ + Iminoaspartate in the cytosol. L-aspartate oxidase (EC 1.4.1.21), encoded by CLJU_RS12015.
- 5-Phospho-alpha-D-ribose 1-diphosphate + H+ + Nicotinate -> Diphosphate + Nicotinate D-ribonucleotide in the cytosol. R - NAPRTase (EC 2.4.2.11), encoded by CLJU_RS06595.